One subsystem of 1382927.3 (emmamglass/PATHGENN), a genome-scale metabolic model of Helicobacter pylori oki898: 3 reactions and 1 gene.
The model file names no subsystems; reactions are grouped by the subsystem or pathway that their identifiers have in BiGG, VMH, KEGG or MetaCyc, so a group may be only a fragment of its pathway.

1. (-)-Limonene,NADPH:oxygen oxidoreductase (6-hydroxylating), EC 1.14.13.48
   Limonene + NADPH + O2 + H+ → (-)-trans-Carveol + H2O + NADP  (cytosol)
   Genes: ag:AAC25032

2. Carveol Dehydrogenase, EC 1.1.1.243
   NADP + (-)-trans-Carveol ⇌ Carvol + NADPH + H+  (cytosol)
   Genes: ag:AAC25032

3. (-)-Limonene,NADPH:oxygen oxidoreductase (7-hydroxylating), EC 1.14.13.49
   NADPH + O2 + H+ + Limonene → Perillyl alcohol + H2O + NADP  (cytosol)
   Genes: ag:AAC25032

Subsystem: Monoterpenoid biosynthesis